Kavšček2015 - Genome-scale metabolic model of Yarrowia lipolytica (iMK735) (27410/group-assingment-team-10): Reactions with no subsystem
Organism: Yarrowia lipolytica CLIB122
123 reactions and 23 genes.

- 1 3 beta D Glucan [extra_organism] → 1 3 beta D Glucan C6H10O5 [boundary]. 1 3 beta D Glucan exchange, no gene assigned.
- 4 Aminobutanoate [extra_organism] → 4-Aminobutanoate [boundary]. 4 Aminobutanoate exchange, no gene assigned.
- 5 Amino 4 oxopentanoate [extra_organism] → 5-Amino-4-oxopentanoate [boundary]. 5 Amino 4 oxopentanoate exchange, no gene assigned.
- 8 Amino 7 oxononanoate [extra_organism] → 8-Amino-7-oxononanoate [boundary]. 8 Amino 7 oxononanoate exchange, no gene assigned.
- L Arabinitol [extra_organism] → L Arabinitol C5H12O5 [boundary]. L Arabinitol exchange, no gene assigned.
- 2 Oxoglutarate [extra_organism] → 2-Oxoglutarate [boundary]. 2 Oxoglutarate exchange, no gene assigned.
- L Alanine [extra_organism] → L-Alanine [boundary]. L Alanine exchange, no gene assigned.
- alcane [extra_organism] → alc [boundary]. alcane exchange YL, no gene assigned.
- S Adenosyl L methionine [extra_organism] → S-Adenosyl-L-methionine [boundary]. S Adenosyl L methionine exchange, no gene assigned.
- D Arabinose [extra_organism] → D Arabinose C5H10O5 [boundary]. D Arabinose exchange, no gene assigned.
- L Arabinose [extra_organism] → L-Arabinose [boundary]. L Arabinose exchange, no gene assigned.
- L Arginine [extra_organism] → L-Arginine [boundary]. L Arginine exchange, no gene assigned.
- L Asparagine [extra_organism] → L-Asparagine [boundary]. L Asparagine exchange, no gene assigned.
- L Aspartate [extra_organism] → L-Aspartate [boundary]. L Aspartate exchange, no gene assigned.
- butanoate [extra_organism] → buca [boundary]. butanoate exchange YL, no gene assigned.
- Choline [extra_organism] → Choline C5H14NO [boundary]. Choline exchange, no gene assigned.
- L Carnitine [extra_organism] → L-Carnitine [boundary]. L Carnitine exchange, no gene assigned.
- L Cysteine [extra_organism] → L-Cysteine [boundary]. L Cysteine exchange, no gene assigned.
- 7 8 Diaminononanoate [extra_organism] → 7,8-Diaminononanoate [boundary]. 7 8 Diaminononanoate exchange, no gene assigned.
- dTTP [extra_organism] → DTTP C10H13N2O14P3 [boundary]. dTTP exchange, no gene assigned.
- Ergosterol [extra_organism] → Ergosterol C28H44O [boundary]. Ergosterol exchange, no gene assigned.
- FMN [extra_organism] → FMN C17H19N4O9P [boundary]. FMN exchange, no gene assigned.
- D Fructose [extra_organism] → D-Fructose [boundary]. D Fructose exchange, no gene assigned.
- D Galactose [extra_organism] → D-Galactose [boundary]. D Galactose exchange, no gene assigned.
- D Glucosamine 6 phosphate [extra_organism] → D-Glucosamine 6-phosphate [boundary]. D Glucosamine 6 phosphate exchange, no gene assigned.
- D Glucose [extra_organism] → D-Glucose [boundary]. D Glucose exchange, encoded by YALI0D01111g or YALI0D18876g or YALI0D00132g or YALI0B01342g or YALI0E23287g or YALI0B00396g or YALI0A01958g or YALI0A08998g or YALI0F23903g or YALI0C16522g or YALI0C06424g or YALI0D00363g or YALI0F06776g or YALI0F19184g or YALI0E20427g or YALI0A14212g or YALI0F25553g or YALI0C04730g or YALI0F18084g or YALI0B06391g or YALI0B21230g or YALI0C08943g or YALI0B17138g.
- L Glutamine [extra_organism] → L-Glutamine [boundary]. L Glutamine exchange, no gene assigned.
- L Glutamate [extra_organism] → L-Glutamate [boundary]. L Glutamate exchange, no gene assigned.
- H [extra_organism] ⇌ H+ [boundary]. H exchange, no gene assigned.
- Hexadecanoate n C160 [extra_organism] → Hexadecanoate (n-C16:0) [boundary]. Hexadecanoate n C160 exchange, no gene assigned.
- hexanoate [extra_organism] → hca [boundary]. Hexadecanoate n C60 exchange YL, no gene assigned.
- Hexadecenoate n C161 [extra_organism] → Hexadecenoate (n-C16:1) [boundary]. hexadecenoate n C161 exchange, no gene assigned.
- L Histidine [extra_organism] → L-Histidine [boundary]. L Histidine exchange, no gene assigned.
- L Isoleucine [extra_organism] → L-Isoleucine [boundary]. L Isoleucine exchange, no gene assigned.
- myo Inositol [extra_organism] ⇌ Myo-Inositol [boundary]. myo Inositol exchange, no gene assigned.
- potassium [extra_organism] ⇌ Potassium [boundary]. K exchange, no gene assigned.
- L Lactate [extra_organism] → L-Lactate [boundary]. L Lactate exchange, no gene assigned.
- L Leucine [extra_organism] → L-Leucine [boundary]. L Leucine exchange, no gene assigned.
- L Lysine [extra_organism] → L-Lysine [boundary]. L Lysine exchange, no gene assigned.
- L Malate [extra_organism] → L-Malate [boundary]. L Malate exchange, no gene assigned.
- Maltose [extra_organism] → Maltose C12H22O11 [boundary]. Maltose exchange, no gene assigned.
- D Mannose [extra_organism] → D-Mannose [boundary]. D Mannose exchange, no gene assigned.
- Melibiose [extra_organism] → Melibiose C12H22O11 [boundary]. Melibiose exchange, no gene assigned.
- L Methionine [extra_organism] → L-Methionine [boundary]. L Methionine exchange, no gene assigned.
- S Methyl L methionine [extra_organism] → S-Methyl-L-methionine [boundary]. S Methyl L methionine exchange, no gene assigned.
- NMN [extra_organism] → NMN C11H14N2O8P [boundary]. NMN exchange, no gene assigned.
- octadecanoate n C180 [extra_organism] → Octadecanoate (n-C18:0) [boundary]. octadecanoate n C180 exchange, no gene assigned.
- octadecenoate n C181 [extra_organism] → Octadecenoate (n-C18:1) [boundary]. octadecenoate n C181 exchange, no gene assigned.
- octadecadienoate n C182 [extra_organism] → Octadecadienoate n C182 C18H31O2 [boundary]. octadecynoate n C182 exchange, no gene assigned.
- Adenosine 3 5 bisphosphate [extra_organism] → Adenosine 3',5'-bisphosphate [boundary]. Adenosine 3 5 bisphosphate exchange, no gene assigned.
- peptide [extra_organism] → Peptide C2H4NO2RC2H2NOR [boundary]. peptide exchange, no gene assigned.
- L Phenylalanine [extra_organism] → L-Phenylalanine [boundary]. L Phenylalanine exchange, no gene assigned.
- R Pantothenate [extra_organism] → pnto_R [boundary]. R Pantothenate exchange, no gene assigned.
- L Proline [extra_organism] → L-Proline [boundary]. L Proline exchange, no gene assigned.
- D Ribose [extra_organism] → D-Ribose [boundary]. D Ribose exchange, no gene assigned.
- Riboflavin [extra_organism] → Riboflavin C17H20N4O6 [boundary]. Riboflavin exchange, no gene assigned.
- D Sorbitol [extra_organism] → D-Sorbitol [boundary]. D Sorbitol exchange, no gene assigned.
- L Sorbitol [extra_organism] → L Sorbitol C6H14O6 [boundary]. L Sorbitol exchange, no gene assigned.
- L Serine [extra_organism] → L-Serine [boundary]. L Serine exchange, no gene assigned.
- Spermine [extra_organism] → Spermine C10H30N4 [boundary]. Spermine exchange, no gene assigned.
- L Sorbose [extra_organism] → L Sorbose C6H12O6 [boundary]. L Sorbose exchange, no gene assigned.
- Sucrose [extra_organism] → Sucrose C12H22O11 [boundary]. Sucrose exchange, no gene assigned.
- L Threonine [extra_organism] → L-Threonine [boundary]. L Threonine exchange, no gene assigned.
- Thymine [extra_organism] → Thymine C5H6N2O2 [boundary]. Thymine exchange, no gene assigned.
- Thymidine [extra_organism] → Thymidine C10H14N2O5 [boundary]. Thymidine exchange, no gene assigned.
- L Tryptophan [extra_organism] → L-Tryptophan [boundary]. L Tryptophan exchange, no gene assigned.
- tetradecanoate n C140 [extra_organism] → Tetradecanoate (n-C14:0) [boundary]. tetradecanoate n C140 exchange, no gene assigned.
- L Tyrosine [extra_organism] → L-Tyrosine [boundary]. L Tyrosine exchange, no gene assigned.
- Urea [extra_organism] → Urea CH4N2O [boundary]. Urea exchange, no gene assigned.
- L Valine [extra_organism] → L-Valine [boundary]. L Valine exchange, no gene assigned.
- D Xylose [extra_organism] → D-Xylose [boundary]. D Xylose exchange, no gene assigned.
- Xylitol [extra_organism] → Xylitol C5H12O5 [boundary]. Xylitol exchange, no gene assigned.
- zymosterol [extra_organism] → Zymosterol C27H44O [boundary]. zymosterol exchange, no gene assigned.
- CO2 + H2O ⇌ H + Bicarbonate in the cytosol. HCO3 equilibration reaction (EC 4.2.1.1), no gene assigned.
- CO2 + H2O ⇌ H + Bicarbonate in the mitochondria. HCO3 equilibration reaction (EC 4.2.1.1), no gene assigned.
- CO2 + H2O ⇌ H + Bicarbonate in the nucleus. HCO3 equilibrium reaction nuclear (EC 4.2.1.1), no gene assigned.
- 0.01 1 2 Diacylglycerol yeast specific + H2O → 0.02 Decanoate n C100 + 0.06 Dodecanoate n C120 + H + 0.27 Hexadecanoate n C160 + 0.17 Hexadecenoate n C161 + 0.01 mag_SC + 0.05 octadecanoate n C180 + 0.24 octadecenoate n C181 + 0.09 octadecadienoate n C182 + 0.1 tetradecanoate n C140 in the cytosol. DGL, no gene assigned.
- Dodecanoate n C120 [cytosol] ⇌ Dodecanoate n C120 [extra_organism]. dodecanoate transport, no gene assigned.
- H2O + 0.01 mag_SC → 0.02 Decanoate n C100 + 0.06 Dodecanoate n C120 + Glycerol + H + 0.27 Hexadecanoate n C160 + 0.17 Hexadecenoate n C161 + 0.05 octadecanoate n C180 + 0.24 octadecenoate n C181 + 0.09 octadecadienoate n C182 + 0.1 tetradecanoate n C140 in the cytosol. MGL, no gene assigned.
- 0.01 1 2 Diacylglycerol yeast specific + ATP → ADP + H + 0.01 Phosphatidate yeast specific in the cytosol. DGRK_SC, no gene assigned.
- 0.012635 Ergosterol + 7e-06 Phosphatidate yeast specific + 6.9e-05 Phosphatidylcholine yeast specific + 5.1e-05 phosphatidylethanolamine yeast specific + 1.9e-05 phosphatidylserine yeast specific + 6.1e-05 phosphatidyl 1D myo inositol yeast specific + 0.001713 zymosterol → membrane in the cytosol. membrane_rSC4_bal, no gene assigned.
- membrane [cytosol] → membrane_c [extra_organism]. membrane_c_tp, no gene assigned.
- membrane_c [extra_organism] → membrane [cytosol]. rmembrane_c_tp, no gene assigned.
- 1.18404 1 3 beta D Glucan + 0.47871 L Alanine + 0.048 AMP + 0.16767 L Arginine + 0.10611 L Asparagine + 0.31041 L Aspartate + 17.05 ATP + 0.04664 CMP + 0.00689 L Cysteine + 0.00376 dAMP + 0.0025 dCMP + 0.0025 dGMP + 0.00376 dTMP + 0.10997 L Glutamine + 0.3149 L Glutamate + 0.303 Glycine + 0.541 glycogen + 0.048 GMP + 17.05 H2O + 0.06918 L Histidine + 0.20106 L Isoleucine + 0.30926 L Leucine + 0.29862 L Lysine + 0.84295 Mannan + membrane + 0.0529 L Methionine + 0.13971 L Phenylalanine + 0.17185 L Proline + 0.19344 L Serine + 0.02087 Sulfate + 0.1997 L Threonine + 0.02442 Trehalose + 0.02963 L Tryptophan + 0.10643 L Tyrosine + 0.0625 UMP + 0.27608 L Valine → 17.05 ADP + 17.05 H + 17.05 Phosphate in the cytosol. biomass WOtag YL, no gene assigned.
- 1.18404 1 3 beta D Glucan + 0.47871 L Alanine + 0.048 AMP + 0.16767 L Arginine + 0.10611 L Asparagine + 0.31041 L Aspartate + 17.05 ATP + 0.04664 CMP + 0.00689 L Cysteine + 0.00376 dAMP + 0.0025 dCMP + 0.0025 dGMP + 0.00376 dTMP + 0.10997 L Glutamine + 0.3149 L Glutamate + 0.303 Glycine + 0.048 GMP + 17.05 H2O + 0.06918 L Histidine + 0.20106 L Isoleucine + 0.30926 L Leucine + 0.29862 L Lysine + 0.84295 Mannan + membrane + 0.0529 L Methionine + 0.13971 L Phenylalanine + 0.17185 L Proline + 0.19344 L Serine + 0.02087 Sulfate + 0.1997 L Threonine + 0.02442 Trehalose + 0.02963 L Tryptophan + 0.10643 L Tyrosine + 0.0625 UMP + 0.27608 L Valine → 17.05 ADP + 17.05 H + 17.05 Phosphate in the cytosol. biomass WOtag and glycogen YL, no gene assigned.
- 0.00073 Ergosterol + 1e-05 Phosphatidate yeast specific + 6e-05 Phosphatidylcholine yeast specific + 5e-05 phosphatidylethanolamine yeast specific + 2e-05 phosphatidylserine yeast specific + 5e-05 phosphatidyl 1D myo inositol yeast specific + 0.00157 zymosterol → membrane in the cytosol. membrane_WOtag, no gene assigned.
- 0.01 1 2 Diacylglycerol yeast specific + 0.01 Phosphatidylcholine yeast specific → 0.01 lpc_SC + 0.01 triglyceride yeast specific in the cytosol. LRO1_pc, no gene assigned.
- H2O + 0.01 lpc_SC → 0.01 gpc_SC + H + 0.0374 Hexadecenoyl CoA n C161CoA + 0.638 Octadecynoyl CoA n C182CoA + 0.249 Octadecenoyl CoA n C181CoA + 0.0768 Palmitoyl CoA n C160CoA + 0.0105 Stearoyl CoA n C180CoA in the cytosol. PLB_lpc, no gene assigned.
- 0.01 gpc_SC + H2O → Choline + Glycerol 3 phosphate + H in the cytosol. PL_gpc, no gene assigned.
- episterol + 0.63 Hexadecenoyl CoA n C161CoA + 0.22 Octadecenoyl CoA n C181CoA + 0.09 Palmitoyl CoA n C160CoA + 0.04 Stearoyl CoA n C180CoA + 0.02 Tetradecanoyl CoA n C140CoA → 0.01 SEepist_SC + CoA in the cytosol. ACAT_epist, no gene assigned.
- 0.01 SEepist_SC + H2O → episterol + 0.09 Hexadecanoate n C160 + 0.63 Hexadecenoate n C161 + 0.04 octadecanoate n C180 + 0.22 octadecenoate n C181 + 0.02 tetradecanoate n C140 in the cytosol. SEH_epist, no gene assigned.
- 0.1735 SEepist_SC + 0.4082 SEergst_SC + 0.1327 SEfecost_SC + 0.0203 SElanost_SC + 0.2653 SEzymst_SC ⇌ SEparticle_SC in the cytosol. SEp_form, no gene assigned.
- SEparticle_SC [cytosol] → SEparticle_SC_c [extra_organism]. SEparticle_SC_c_tp, no gene assigned.
- SEparticle_SC [cytosol] → seMed [extra_organism]. rseMed_c_tp, no gene assigned.
- seMed [extra_organism] → SEparticle_SC [cytosol]. seMed_c_tp, no gene assigned.
- Ergosterol + 0.005 Hexadecenoyl CoA n C161CoA + 0.43 Octadecenoyl CoA n C181CoA + 0.54 Palmitoyl CoA n C160CoA + 0.02 Stearoyl CoA n C180CoA + 0.005 Tetradecanoyl CoA n C140CoA → 0.01 SEergst_SC + CoA in the cytosol. ACAT_ergst, no gene assigned.
- 0.01 SEergst_SC + H2O → Ergosterol + 0.54 Hexadecanoate n C160 + 0.005 Hexadecenoate n C161 + 0.02 octadecanoate n C180 + 0.43 octadecenoate n C181 + 0.005 tetradecanoate n C140 in the cytosol. SEH_ergst, no gene assigned.
- fecosterol + 0.63 Hexadecenoyl CoA n C161CoA + 0.22 Octadecenoyl CoA n C181CoA + 0.09 Palmitoyl CoA n C160CoA + 0.04 Stearoyl CoA n C180CoA + 0.02 Tetradecanoyl CoA n C140CoA → 0.01 SEfecost_SC + CoA in the cytosol. ACAT_fecost, no gene assigned.
- 0.01 SEfecost_SC + H2O → fecosterol + 0.09 Hexadecanoate n C160 + 0.63 Hexadecenoate n C161 + 0.04 octadecanoate n C180 + 0.22 octadecenoate n C181 + 0.02 tetradecanoate n C140 in the cytosol. SEH_fecost, no gene assigned.
- 0.38 Hexadecenoyl CoA n C161CoA + Lanosterol + 0.33 Octadecenoyl CoA n C181CoA + 0.21 Palmitoyl CoA n C160CoA + 0.07 Stearoyl CoA n C180CoA + 0.01 Tetradecanoyl CoA n C140CoA → 0.01 SElanost_SC + CoA in the cytosol. ACAT_lanost, no gene assigned.
- 0.01 SElanost_SC + H2O → H + 0.21 Hexadecanoate n C160 + 0.38 Hexadecenoate n C161 + Lanosterol + 0.07 octadecanoate n C180 + 0.33 octadecenoate n C181 + 0.01 tetradecanoate n C140 in the cytosol. SEH_lanost, no gene assigned.
- 0.5 Hexadecenoyl CoA n C161CoA + 0.42 Octadecenoyl CoA n C181CoA + 0.04 Palmitoyl CoA n C160CoA + 0.03 Stearoyl CoA n C180CoA + 0.01 Tetradecanoyl CoA n C140CoA + zymosterol → 0.01 SEzymst_SC + CoA in the cytosol. ACAT_zymst, no gene assigned.
- 0.01 SEzymst_SC + H2O → 0.04 Hexadecanoate n C160 + 0.5 Hexadecenoate n C161 + 0.03 octadecanoate n C180 + 0.42 octadecenoate n C181 + 0.01 tetradecanoate n C140 + zymosterol in the cytosol. SEH_zymst, no gene assigned.
- triglyceride yeast specific [cytosol] → Triglyceride yeast specific C5160H9566O600 [boundary]. triacylglycerol exchange, no gene assigned.
- 0.01 triglyceride yeast specific ⇌ 0.01 LDparticle_SC in the cytosol. LDp_form, no gene assigned.
- 0.01 LDparticle_SC [cytosol] → 0.01 LDparticle_SC_c [extra_organism]. LDparticle_SC_c_tp, no gene assigned.
- 0.01 LDparticle_SC_c [extra_organism] → 0.01 LDparticle_SC_e [boundary]. LDparticle_SC_e_tp, no gene assigned.
- LDparticle_SC_c [extra_organism] → LDparticle_SC [cytosol]. rLDparticle_SC_c_tp, no gene assigned.
- triglyceride yeast specific [cytosol] → tagMed [extra_organism]. rtagMed_c_tp, no gene assigned.
- tagMed [extra_organism] → triglyceride yeast specific [cytosol]. tagMed_c_tp, no gene assigned.
- 0.01 1 2 Diacylglycerol yeast specific + 0.01 phosphatidylethanolamine yeast specific → 0.01 lpe_SC + 0.01 triglyceride yeast specific in the cytosol. LRO1_pe, no gene assigned.
- H2O + 0.01 lpe_SC → 0.01 gpe_SC + H + 0.0374 Hexadecenoyl CoA n C161CoA + 0.638 Octadecynoyl CoA n C182CoA + 0.249 Octadecenoyl CoA n C181CoA + 0.0768 Palmitoyl CoA n C160CoA + 0.0105 Stearoyl CoA n C180CoA in the cytosol. PLB_lpe, no gene assigned.
- 0.01 gpe_SC + H2O → Ethanolamine + Glycerol 3 phosphate + H in the cytosol. PL_gpe, no gene assigned.
- 0.01 1 2 Diacylglycerol yeast specific + 0.01 phosphatidylserine yeast specific → 0.01 lps_SC + 0.01 triglyceride yeast specific in the cytosol. LRO1_ps, no gene assigned.
- H2O + 0.01 lps_SC → 0.01 gps_SC + H + 0.0374 Hexadecenoyl CoA n C161CoA + 0.638 Octadecynoyl CoA n C182CoA + 0.249 Octadecenoyl CoA n C181CoA + 0.0768 Palmitoyl CoA n C160CoA + 0.0105 Stearoyl CoA n C180CoA in the cytosol. PLB_lps, no gene assigned.
- 0.01 gps_SC + H2O → Glycerol 3 phosphate + H + L Serine in the cytosol. PL_gps, no gene assigned.
- 0.01 1 Acyl sn glycerol 3 phosphate + H2O → 0.01 mag_SC + Phosphate in the cytosol. PHOSPTD, no gene assigned.
- H2O + 0.01 Phosphatidylcholine yeast specific → H + 0.01 lpc_SC + 0.0374 Hexadecenoyl CoA n C161CoA + 0.638 Octadecynoyl CoA n C182CoA + 0.249 Octadecenoyl CoA n C181CoA + 0.0768 Palmitoyl CoA n C160CoA + 0.0105 Stearoyl CoA n C180CoA in the cytosol. PLB_pc, no gene assigned.
- H2O + 0.01 phosphatidylethanolamine yeast specific → H + 0.01 lpe_SC + 0.0374 Hexadecenoyl CoA n C161CoA + 0.638 Octadecynoyl CoA n C182CoA + 0.249 Octadecenoyl CoA n C181CoA + 0.0768 Palmitoyl CoA n C160CoA + 0.0105 Stearoyl CoA n C180CoA in the cytosol. PLB_pe, no gene assigned.
- H2O + 0.01 phosphatidylserine yeast specific → 0.01 lps_SC + H + 0.0374 Hexadecenoyl CoA n C161CoA + 0.638 Octadecynoyl CoA n C182CoA + 0.249 Octadecenoyl CoA n C181CoA + 0.0768 Palmitoyl CoA n C160CoA + 0.0105 Stearoyl CoA n C180CoA in the cytosol. PLB_ps, no gene assigned.
- glycogen [cytosol] ⇌ glycogen_c [extra_organism]. glycogen_c_tp, no gene assigned.
- Ethanol [cytosol] → Ethanol [extra_organism]. rETOHt, no gene assigned. Closed in the default model.
- Trehalose [boundary] → tre_c [extra_organism]. trehalose_c_tp, no gene assigned.

Genes: YALI0D01111g, YALI0D18876g, YALI0D00132g, YALI0B01342g, YALI0E23287g, YALI0B00396g, YALI0A01958g, YALI0A08998g, YALI0F23903g, YALI0C16522g, YALI0C06424g, YALI0D00363g, YALI0F06776g, YALI0F19184g, YALI0E20427g, YALI0A14212g, YALI0F25553g, YALI0C04730g, YALI0F18084g, YALI0B06391g, YALI0B21230g, YALI0C08943g, YALI0B17138g